Pyrimidine metabolism in Bacteroides thetaiotaomicron (metagenomic species pangenome msp_0011)
Subsystem of Gut microbiome atlas model msp_0011, a genome-scale metabolic model of Bacteroides thetaiotaomicron (metagenomic species pangenome msp_0011). It holds 57 reactions.
The model file names no subsystems; reactions are grouped by the subsystem or pathway that their identifiers have in BiGG, VMH, KEGG or MetaCyc, so a group may be only a fragment of its pathway.

1. rxn00107, EC 2.7.4.6
   ATP + 2'-Deoxy-5-hydroxymethylcytidine-5'-diphosphate ⇌ ADP + 2'-Deoxy-5-hydroxymethylcytidine-5'-triphosphate  (cytosol)

2. ATP:nucleoside-diphosphate phosphatransferase (rxn00117), EC 2.7.4.6
   ATP + UDP ⇌ ADP + UTP  (cytosol)

3. UTP:cytidine 5'-phosphotransferase (rxn00368), EC 2.7.1.48
   UTP + Cytidine → UDP + CMP  (cytosol)

4. UTP:ammonia ligase(ADP-forming) (rxn00410), EC 6.3.4.2
   ATP + NH3 + UTP ⇌ ADP + Phosphate + CTP + 2 H+  (cytosol)

5. CTP pyrophosphohydrolase (rxn00367), EC 3.6.1.8
   H2O + CTP → PPi + CMP  (cytosol)

6. CTP aminohydrolase (rxn00407), EC 3.5.4.13
   H2O + CTP + H+ → NH3 + UTP  (cytosol)

7. UTP:ammonia ligase(ADP-forming) (rxn00412), EC 6.3.4.2
   H2O + ATP + L-Glutamine + UTP → ADP + Phosphate + L-Glutamate + CTP + 2 H+  (cytosol)

8. ATP:nucleoside-diphosphate phosphatransferase (rxn00409), EC 2.7.4.6
   ATP + CDP ⇌ ADP + CTP  (cytosol)

9. Uridine triphosphate pyrophosphohydrolase (rxn00463), EC 3.6.1.8, 3.6.1.19
   H2O + UTP → PPi + UMP  (cytosol)

10. ATP:nucleoside-phosphate phosphotransferase (rxn00119), EC 2.7.4.4, 2.7.4.14, 2.7.4.22, 2.7.4.-
   ATP + UMP ⇌ ADP + UDP  (cytosol)

11. Uridine 5'-monophosphate phosphohydrolase (rxn00708), EC 3.1.3.5, 3.1.3.5
   H2O + UMP → Phosphate + H+ + Uridine  (cytosol)

12. ATP:uridine 5'-phosphotransferase (rxn00709), EC 2.7.1.48
   ATP + Uridine → ADP + UMP  (cytosol)

13. Orotidine-5'-phosphate carboxy-lyase (rxn00710), EC 4.1.1.23
   H+ + Orotidylic acid ⇌ CO2 + UMP  (cytosol)

14. UTP:uridine 5'-phosphotransferase (rxn00712), EC 2.7.1.48
   UTP + Uridine → UDP + UMP  (cytosol)

15. GTP:uridine 5'-phosphotransferase (rxn00713), EC 2.7.1.48
   GTP + Uridine → GDP + UMP  (cytosol)

16. ITP:uridine 5'-phosphotransferase (rxn00715), EC 2.7.1.48
   ITP + Uridine → IDP + UMP  (cytosol)

17. Uridine:orthophosphate ribosyltransferase (rxn01366), EC 2.4.2.2, 2.4.2.3
   Phosphate + H+ + Uridine ⇌ Uracil + Ribose 1-phosphate  (cytosol)

18. UMP:pyrophosphate phosphoribosyltransferase (rxn00711), EC 2.4.2.9
   Uracil + PRPP → PPi + UMP  (cytosol)

19. Uracil hydro-lyase (adding D-ribose 5-phosphate) (rxn00776), EC 4.2.1.70
   Uracil + ribose-5-phosphate → H2O + Pseudouridine 5'-phosphate  (cytosol)

20. deoxyuridine:orthophosphate 2-deoxy-D-ribosyltransferase (rxn01799), EC 2.4.2.1, 2.4.2.4, 2.4.2.23, 2.4.2.2
   Phosphate + H+ + Deoxyuridine ⇌ Uracil + deoxyribose-1-phosphate  (cytosol)

21. dGTP:uridine 5'-phosphotransferase (rxn01370), EC 2.7.1.48
   dGTP + Uridine → UMP + dGDP  (cytosol)

22. dUTP:uridine 5'-phosphotransferase (rxn01679), EC 2.7.1.48
   Uridine + dUTP → UMP + dUDP  (cytosol)

23. ATP:dTMP phosphotransferase (rxn01517), EC 2.7.4.4, 2.7.4.9
   ATP + dUMP ⇌ ADP + dUDP  (cytosol)

24. ATP:nucleoside-diphosphate phosphatransferase (rxn01678), EC 2.7.4.6
   ATP + dUDP ⇌ ADP + dUTP  (cytosol)

25. dUTP nucleotidohydrolase (rxn01519), EC 3.6.1.19, 3.6.1.23
   H2O + dUTP → PPi + dUMP  (cytosol)

26. 5'-nucleotidase (dUMP) (rxn01521), EC 3.1.3.5, 3.1.3.5
   H2O + dUMP → Phosphate + H+ + Deoxyuridine  (cytosol)

27. ATP:deoxyuridine 5'-phosphotransferase (rxn01518), EC 2.7.1.21
   ATP + Deoxyuridine → ADP + dUMP  (cytosol)

28. dUTP:cytidine 5'-phosphotransferase (rxn01706), EC 2.7.1.48
   dUTP + Cytidine → CMP + dUDP  (cytosol)

29. Ribonucleotide reductase: UTP (rxn05236), EC 1.17.4.2
   UTP + trdrd → H2O + dUTP + trdox  (cytosol)

30. UDPglucose pyrophosphohydrolase (rxn00212), EC 3.6.1.8, 3.6.1.9, 3.6.1.45
   H2O + UDP-glucose → Glucose-1-phosphate + UMP  (cytosol)

31. Cytidine-5'-monophosphate phosphoribo(deoxyribo)hydrolase (rxn00362), EC 3.2.2.10
   H2O + CMP ⇌ ribose-5-phosphate + Cytosine  (cytosol)

32. Cytidine-5'-monophosphate phosphohydrolase (rxn00363), EC 3.1.3.5, 3.1.3.5
   H2O + CMP → Phosphate + H+ + Cytidine  (cytosol)

33. ATP:cytidine 5'-phosphotransferase (rxn00365), EC 2.7.1.48
   ATP + Cytidine → ADP + CMP  (cytosol)

34. GTP:cytidine 5'-phosphotransferase (rxn00369), EC 2.7.1.48
   GTP + Cytidine → GDP + CMP  (cytosol)

35. ITP:cytidine 5'-phosphotransferase (rxn00707), EC 2.7.1.48
   ITP + Cytidine → CMP + IDP  (cytosol)

36. Cytidine aminohydrolase (rxn01368), EC 3.5.4.5
   H2O + H+ + Cytidine → NH3 + Uridine  (cytosol)

37. dGTP:cytidine 5'-phosphotransferase (rxn01510), EC 2.7.1.48
   dGTP + Cytidine → CMP + dGDP  (cytosol)

38. ATP:CMP phosphotransferase (rxn00364), EC 2.7.4.14
   ATP + CMP ⇌ ADP + CDP  (cytosol)

39. Carbon-dioxide:L-glutamine amido-ligase (ADP-forming, (rxn00414), EC 6.3.5.5
   H2O + 2 ATP + L-Glutamine + H2CO3 → 2 ADP + Phosphate + L-Glutamate + H+ + Carbamoylphosphate  (cytosol)

40. Carbamoyl-phosphate:L-aspartate carbamoyltransferase (rxn01018), EC 2.1.3.2
   L-Aspartate + Carbamoylphosphate → Phosphate + 2 H+ + N-Carbamoyl-L-aspartate  (cytosol)

41. (S)-Dihydroorotate amidohydrolase (rxn01465), EC 3.5.2.3
   H2O + S-Dihydroorotate ⇌ H+ + N-Carbamoyl-L-aspartate  (cytosol)

42. ATP:dTMP phosphotransferase (rxn01513), EC 2.7.4.12, 2.7.4.9
   ATP + dTMP ⇌ ADP + dTDP  (cytosol)

43. 5,6-Dihydrouracil amidohydrolase (rxn01626), EC 3.5.2.2
   H2O + Hydrouracil → H+ + 3-Ureidopropanoate  (cytosol)

44. N-Carbamoyl-beta-alanine amidohydrolase (rxn00654), EC 3.5.1.6
   H2O + 2 H+ + 3-Ureidopropanoate → CO2 + NH3 + beta-Alanine  (cytosol)

45. Deoxycytidine aminohydrolase (rxn01800), EC 3.5.4.14, 3.5.4.5
   H2O + H+ + Deoxycytidine → NH3 + Deoxyuridine  (cytosol)

46. 5,6-Dihydrothymine amidohydrolase (rxn02190), EC 3.5.2.2
   H2O + Dihydrothymine → H+ + 3-Ureidoisobutyrate  (cytosol)

47. 3-Ureidoisobutyrate amidohydrolase (rxn03188), EC 3.5.1.6
   H2O + 2 H+ + 3-Ureidoisobutyrate → CO2 + NH3 + 3-Aminoisobutanoate  (cytosol)

48. 2',3'-Cyclic UMP 3'-nucleotidohydrolase (rxn02522), EC 3.1.4.16
   H2O + 2',3'-Cyclic UMP → 3'-UMP  (cytosol)

49. Uridine 3'-monophosphate phosphohydrolase (rxn01367), EC 3.1.3.6
   H2O + 3'-UMP → Phosphate + H+ + Uridine  (cytosol)

50. 2',3'-Cyclic CMP 3'-nucleotidohydrolase (rxn02762), EC 3.1.4.16
   H2O + 2',3'-Cyclic CMP → 3'-CMP  (cytosol)

51. Cytidine 3'-phosphate phosphohydrolase (rxn01704), EC 3.1.3.6
   H2O + 3'-CMP → Phosphate + H+ + Cytidine  (cytosol)

52. TRDR (rxn05289), EC 1.6.4.5, 1.8.1.9
   NADP + trdrd → NADPH + H+ + trdox  (cytosol)

53. 2'-Deoxyuridine 5'-diphosphate:oxidized-thioredoxin (rxn06075), EC 1.17.4.1
   UDP + trdrd → H2O + dUDP + trdox  (cytosol)

54. (S)-Dihydroorotate:oxygen oxidoreductase (rxn01360), EC 1.3.3.1, 1.3.99.11
   O2 + S-Dihydroorotate → H2O2 + Orotate  (cytosol)

55. (S)-Dihydroorotate:(acceptor) oxidoreductase (rxn01361), EC 1.3.1.14, 1.3.99.11, 1.3.3.2
   NADH + H+ + Orotate → NAD + S-Dihydroorotate  (cytosol)

56. (S)-dihydroorotate:quinone oxidoreductase (rxn14299), EC 1.3.5.2
   S-Dihydroorotate + Chinone → Orotate + Quinol  (cytosol)

57. Orotidine-5'-phosphate:pyrophosphate phosphoribosyltransferase (rxn01362), EC 2.4.2.10
   PRPP + Orotate → PPi + Orotidylic acid  (cytosol)